One subsystem of Model Exported from COBRA Toolbox (emilpaulitz/PCM), a genome-scale metabolic model of Arabidopsis thaliana: 4 reactions and 4 genes.

reaction | equation | compartment | EC | gene rule | PMID
ATP:UMP phosphotransferase | Adenosine 5-triphosphate + Uridine 5-phosphate <=> Adenosine 5-diphosphate + Uridine diphosphate | chloroplast | 2.7.4.14, 2.7.4.22 | AT3G18680 | -
ATP:CMP phosphotransferase | Adenosine 5-triphosphate + Cytidine 5-monophosphate <=> Adenosine 5-diphosphate + CDP | chloroplast | 2.7.4.14, 2.7.4.25 | A0A699GDF5 | -
ATP:CDP phosphotransferase | Adenosine 5-triphosphate + CDP => Adenosine 5-diphosphate + Cytidine triphosphate | chloroplast | 2.7.4.6 | Lj4g3v1389120.1 or Lj4g3v3003910.1 | -
ATP:UDP phosphotransferase | Adenosine 5-triphosphate + Uridine diphosphate => Adenosine 5-diphosphate + Uridine triphosphate | chloroplast | 2.7.4.6 | Lj4g3v1389120.1 or Lj4g3v3003910.1 | -

Genes: Lj4g3v1389120.1, Lj4g3v3003910.1, AT3G18680, A0A699GDF5

Subsystem: MetaCyc:pyrimidine ribonucleotides interconversion